A KEGG organism pathway
Organism: Escherichia coli O7:K1 IAI39 (ExPEC) (Prokaryotes > Bacteria > Enterobacteria > Escherichia)
The steps and any description are KEGG's general ones. This genome's genes are matched to them by orthology.

Genes
* fadD (ECIAI39_1248): acyl-CoA synthetase (long-chain-fatty-acid--CoA ligase) [K01897; EC 6.2.1.3]
* nudC (ECIAI39_4386): NADH pyrophosphatase [K03426; EC 3.6.1.22]
* icd (ECIAI39_1995): isocitrate dehydrogenase, specific for NADP+; e14 prophage [K00031; EC 1.1.1.42]
* katE (ECIAI39_1322): hydroperoxidase HPII(III) (catalase) [K03781; EC 1.11.1.6]
* sodC (ECIAI39_1409): superoxide dismutase, Cu, Zn [K04565; EC 1.15.1.1]
* sodB (ECIAI39_1400): superoxide dismutase, Fe [K04564; EC 1.15.1.1]
* sodA (ECIAI39_3087): superoxide dismutase, Mn [K04564; EC 1.15.1.1]

Name of this pathway: Peroxisome - Escherichia coli O7:K1 IAI39 (ExPEC)
KEGG pathway ect04146
Class: Cellular Processes > Transport and catabolism
